Valine, leucine and isoleucine biosynthesis in an organism or community that the file does not name
Subsystem of MEint6647 (celawson87/reverseEcology), a genome-scale metabolic model of an organism or community that the file does not name. It holds 8 reactions and 6 genes.
The model file names no subsystems; reactions are grouped by the subsystem or pathway that their identifiers have in BiGG, VMH, KEGG or MetaCyc, so a group may be only a fragment of its pathway.

1. 3-Carboxy-3-hydroxy-4-methylpentanoate 3-methyl-2-oxobutanoate-lyase (rxn00902_c), EC 2.3.3.13, 4.1.3.12
   H2O + Acetyl-CoA + 3-Methyl-2-oxobutanoate -> CoA + H+ + 2-Isopropylmalate  (cytosol)
   Genes: MEint6647_CDS_1690

2. 2-Isopropylmalate hydro-lyase (rxn02789_c), EC 4.2.1.33
   2-Isopropylmalate <-> H2O + 2-Isopropylmaleate  (cytosol)
   Genes: MEint6647_CDS_1698 or MEint6647_CDS_1697

3. 3-Isopropylmalate hydro-lyase (rxn02811_c), EC 4.2.1.33
   3-Isopropylmalate <-> H2O + 2-Isopropylmaleate  (cytosol)
   Genes: MEint6647_CDS_1697 and MEint6647_CDS_1698

4. 2 3 Dihydroxy 3 methylpentanoate hydro lyase (rxn03437_c), EC 4.2.1.9
   2,3-Dihydroxy-3-methylvalerate -> H2O + 3MOP  (cytosol)
   Genes: MEint6647_CDS_1712

5. 3-Isopropylmalate:NAD+ oxidoreductase (rxn03062_c), EC 1.1.1.85
   NAD + 3-Isopropylmalate <-> NADH + H+ + 2-isopropyl-3-oxosuccinate  (cytosol)
   Genes: MEint6647_CDS_1691

6. 2 3 Dihydroxy 3 methylpentanoate NADP oxidoreductase (rxn03435_c), EC 1.1.1.86
   NADP + 2,3-Dihydroxy-3-methylvalerate <-> NADPH + H+ + (R)-3-Hydroxy-3-methyl-2-oxopentanoate  (cytosol)
   Genes: MEint6647_CDS_1708

7. (S)-2-Aceto-2-hydroxybutanoate:NADP+ oxidoreductase (isomerizing) (rxn03436_c), EC 1.1.1.86, 5.4.99.3
   2-Aceto-2-hydroxybutanoate <-> (R)-3-Hydroxy-3-methyl-2-oxopentanoate  (cytosol)
   Genes: MEint6647_CDS_1708

8. 2 3 Dihydroxy 3 methylbutanoate NADP oxidoreductase (rxn03068_c), EC 1.1.1.86
   NADP + 2,3-Dihydroxy-isovalerate <-> NADPH + H+ + 2-Oxo-3-hydroxyisovalerate  (cytosol)
   Genes: MEint6647_CDS_1708

Genes: MEint6647_CDS_1690, MEint6647_CDS_1712, MEint6647_CDS_1691, MEint6647_CDS_1708, MEint6647_CDS_1698, MEint6647_CDS_1697